Cardiolipin Biosynthesis CL(i-12:0/i-24:0/i-18:0/i-17:0) (SMP0054841, PW055749)

Organism: Homo sapiens
Category: Disease

Description:
Cardiolipin (CL) is an important component of the inner mitochondrial membrane where it constitutes about 20% of the total lipid composition. It is essential for the optimal function of numerous enzymes that are involved in mitochondrial energy metabolism. (Wikipedia) Cardiolipin biosynthesis occurs mainly in the mitochondria, but there also exists an alternative synthesis route for CDP-diacylglycerol that takes place in the endoplasmic reticulum. This second route may supplement this pathway. All membrane-localized enzymes are coloured dark green in the image. First, dihydroxyacetone phosphate (or glycerone phosphate) from glycolysis is used by the cytosolic enzyme glycerol-3-phosphate dehydrogenase [NAD(+)] to synthesize sn-glycerol 3-phosphate. Second, the mitochondrial outer membrane enzyme glycerol-3-phosphate acyltransferase esterifies an acyl-group to the sn-1 position of sn-glycerol 3-phosphate to form 1-acyl-sn-glycerol 3-phosphate (lysophosphatidic acid or LPA). Third, the enzyme 1-acyl-sn-glycerol-3-phosphate acyltransferase converts LPA into phosphatidic acid (PA or 1,2-diacyl-sn-glycerol 3-phosphate) by esterifying an acyl-group to the sn-2 position of the glycerol backbone. PA is then transferred to the inner mitochondrial membrane to continue cardiolipin synthesis. Fourth, magnesium-dependent phosphatidate cytidylyltransferase catalyzes the conversion of PA into CDP-diacylglycerol. Fifth, CDP-diacylglycerol--glycerol-3-phosphate 3-phosphatidyltransferase synthesizes phosphatidylglycerophosphate (PGP). Sixth, phosphatidylglycerophosphatase and protein-tyrosine phosphatase dephosphorylates PGP to form phosphatidylglycerol (PG). Last, cardiolipin synthase catalyzes the synthesis of cardiolipin by transferring a phosphatidyl group from a second CDP-diacylglycerol to PG. It requires a divalent metal cation cofactor. Newly synthesized cardiolipins undergo remodeling, a process carried out by the enzyme tafazzin. A mutated tafazzin gene disrupts this post-synthetic remodeling and causes Barth syndrome (BTHS), an X-linked human disease (PMID: 16973164). BTHS patients seem to lack acyl specificity and consequently, many potential cardiolipin species can exist (PMID: 16226238).

Proteins:
Phosphatidate cytidylyltransferase 2 (CDS2, O95674); Cardiolipin synthase (CRLS1, Q9UJA2); CDP-diacylglycerol--glycerol-3-phosphate 3-phosphatidyltransferase, mitochondrial (PGS1, Q32NB8); Glycerol-3-phosphate acyltransferase 1, mitochondrial (GPAM, Q9HCL2); Glycerol-3-phosphate dehydrogenase [NAD(+)], cytoplasmic (GPD1, P21695); Phosphatidylglycerophosphatase and protein-tyrosine phosphatase 1 (PTPMT1, Q8WUK0); 1-acyl-sn-glycerol-3-phosphate acyltransferase epsilon (AGPAT5, Q9NUQ2)

Metabolites:
CDP-DG(i-12:0/i-24:0); CDP-DG(i-18:0/i-17:0); CL(i-12:0/i-24:0/i-18:0/i-17:0); Coenzyme A; Cytidine monophosphate; Cytidine triphosphate; Dihydroxyacetone phosphate; Glycerol 3-phosphate; Hydrogen Ion; Isododecanoyl-CoA; Isotetracosanoyl-CoA; LPA(i-12:0/0:0); NAD; NADH; PA(i-12:0/i-24:0); PG(i-12:0/i-24:0); PGP(i-12:0/i-24:0); Phosphate; Pyrophosphate; Water

Steps:
1. NADH + Dihydroxyacetone phosphate + Hydrogen Ion => NAD + Glycerol 3-phosphate; catalyst: Glycerol-3-phosphate dehydrogenase [NAD(+)], cytoplasmic (GPD1)
2. Isododecanoyl-CoA + Glycerol 3-phosphate => Coenzyme A + LPA(i-12:0/0:0); catalyst: Glycerol-3-phosphate acyltransferase 1, mitochondrial (GPAM)
3. LPA(i-12:0/0:0) + Isotetracosanoyl-CoA => Coenzyme A + PA(i-12:0/i-24:0); catalyst: 1-acyl-sn-glycerol-3-phosphate acyltransferase epsilon (AGPAT5)
4. PA(i-12:0/i-24:0) + Cytidine triphosphate => CDP-DG(i-12:0/i-24:0) + Pyrophosphate; catalyst: Phosphatidate cytidylyltransferase 2 (CDS2); EC 2.7.7.41
5. CDP-DG(i-12:0/i-24:0) + Glycerol 3-phosphate => Cytidine monophosphate + PGP(i-12:0/i-24:0); catalyst: CDP-diacylglycerol--glycerol-3-phosphate 3-phosphatidyltransferase, mitochondrial (PGS1); EC 2.7.8.5
6. Water + PGP(i-12:0/i-24:0) => PG(i-12:0/i-24:0) + Phosphate; catalyst: Phosphatidylglycerophosphatase and protein-tyrosine phosphatase 1 (PTPMT1)
7. PG(i-12:0/i-24:0) + CDP-DG(i-18:0/i-17:0) => Cytidine monophosphate + CL(i-12:0/i-24:0/i-18:0/i-17:0); catalyst: Cardiolipin synthase (CRLS1)

Linked pathways:
Glycolysis via Dihydroxyacetone phosphate

References:
PMID 16678169, PMID 21173190, PMID 22409430, PMID 18238778, PMID 16460752, PMID 24549054, PMID 7772607, PMID 14702039, PMID 17974005